One subsystem of Nostoc-punctiforme (paromita98/RECONSTRUCTION-OF-GENOME-SCALE-METABOLIC-MODEL), a genome-scale metabolic model of Nostoc punctiforme: 8 reactions and 3 genes.

1. 4-Coumarate:CoA ligase (AMP-forming), EC 6.2.1.12
   ATP + CoA + 4-Coumarate → PPi + H+ + AMP + 4-Coumaroyl-CoA  (cytosol)

2. Caffeate:CoA ligase (AMP-forming), EC 6.2.1.12
   ATP + CoA + Caffeate → PPi + H+ + AMP + Caffeoyl-CoA  (cytosol)

3. S-Adenosyl-L-methionine:caffeoyl-CoA 3-O-methyltransferase, EC 2.1.1.104
   S-Adenosyl-L-methionine + Caffeoyl-CoA ⇌ H+ + S-Adenosyl-homocysteine + Feruloyl-CoA  (cytosol)
   Genes: NC_010628_1_4522002_4521349 or NC_010628_1_4637870_4637223

4. S-adenosyl-L-methionine:caffeoyl-CoA 3-O-methyltransferase, EC 2.1.1.104
   S-Adenosyl-L-methionine + 5-Hydroxyferuloyl-CoA ⇌ 2 H+ + S-Adenosyl-homocysteine + Sinapoyl-CoA  (cytosol)
   Genes: NC_010628_1_4522002_4521349 or NC_010628_1_4637870_4637223

5. Ferulate:CoA ligase (AMP-forming), EC 6.2.1.34
   ATP + CoA + Ferulate → PPi + H+ + AMP + Feruloyl-CoA  (cytosol)
   Genes: NC_010628_1_2510870_2509419

6. Sinapate:CoA ligase (AMP-forming), EC 6.2.1.12
   ATP + CoA + Sinapate → PPi + H+ + AMP + Sinapoyl-CoA  (cytosol)

7. trans-Cinnamate:CoA ligase (AMP-forming), EC 6.2.1.12
   ATP + CoA + (E)-Cinnamate → PPi + H+ + AMP + Cinnamoyl-CoA  (cytosol)

8. 4-coumarate:CoA ligase (AMP-forming), EC 6.2.1.12
   ATP + CoA + 5-Hydroxyferulate → PPi + AMP + 5-Hydroxyferuloyl-CoA  (cytosol)

Genes: NC_010628_1_4522002_4521349, NC_010628_1_4637870_4637223, NC_010628_1_2510870_2509419

Subsystem: chlorogenic acid biosynthesis I